Pathway: Metabolic pathways - Actinobacillus genomosp. 1 (part 5 of 7)
KEGG pathway agp01100
Organism: Actinobacillus genomosp. 1 (Prokaryotes > Bacteria > other Gammaproteobacteria > Actinobacillus)
Projected from a reference pathway through KEGG orthologs, so not all of it need apply to this organism.

## Further reactions
Uridine <=> alpha-D-Ribose 1-phosphate. Uridine + Orthophosphate <=> Uracil + alpha-D-Ribose 1-phosphate (R01876, EC 2.4.2.3). Catalysed by uridine phosphorylase: udp (NYR63_10180).
D-Ribulose 1-phosphate <=> Glycerone phosphate. D-Ribulose 1-phosphate <=> Glycerone phosphate + Glycolaldehyde (R12696, EC 4.1.2.17). Catalysed by L-fuculose-phosphate aldolase: NYR63_09110.
D-Xylulose <=> D-Xylulose 5-phosphate. ATP + D-Xylulose <=> ADP + D-Xylulose 5-phosphate (R01639, EC 2.7.1.17). Catalysed by xylulokinase: xylB (NYR63_10555).
5-Carboxy-2-pentenoyl-CoA <=> (3S)-3-Hydroxyadipyl-CoA. 5-Carboxy-2-pentenoyl-CoA + H2O <=> (3S)-3-Hydroxyadipyl-CoA (R06942, EC 4.2.1.17). Catalysed by 3-hydroxyacyl-CoA dehydrogenase / enoyl-CoA hydratase / 3-hydroxybutyryl-CoA epimerase: NYR63_04815.
(3S)-3-Hydroxyadipyl-CoA <=> 3-Oxoadipyl-CoA. (3S)-3-Hydroxyadipyl-CoA + NAD+ <=> 3-Oxoadipyl-CoA + NADH + H+ (R06941, EC 1.1.1.35). Catalysed by 3-hydroxyacyl-CoA dehydrogenase / enoyl-CoA hydratase / 3-hydroxybutyryl-CoA epimerase: NYR63_04815.
3-Oxoadipyl-CoA <=> Succinyl-CoA. Succinyl-CoA + Acetyl-CoA <=> CoA + 3-Oxoadipyl-CoA (R00829, EC 2.3.1.16). Catalysed by acetyl-CoA acyltransferase: NYR63_04810.
Coproporphyrin III <=> Fe-coproporphyrin III. Fe-coproporphyrin III + 2 H+ <=> Coproporphyrin III + Fe2+ (R11329, EC 4.99.1.9). Catalysed by protoporphyrin/coproporphyrin ferrochelatase: hemH.
Nicotinate D-ribonucleotide <=> Deamino-NAD+. ATP + Nicotinate D-ribonucleotide <=> Diphosphate + Deamino-NAD+ (R03005, EC 2.7.7.1). Catalysed by HTH-type transcriptional regulator, transcriptional repressor of NAD biosynthesis genes: nadR (NYR63_00230).
L-Leucine <=> 4-Methyl-2-oxopentanoate. L-Leucine + 2-Oxoglutarate <=> 4-Methyl-2-oxopentanoate + L-Glutamate (R01090, EC 2.6.1.42). Catalysed by branched-chain amino acid aminotransferase: NYR63_00390.
Oxaloacetate <=> L-Aspartate. L-Aspartate + 2-Oxoglutarate <=> Oxaloacetate + L-Glutamate (R00355, EC 2.6.1.1). Catalysed by aspartate aminotransferase: NYR63_03400.
Pyruvate <=> L-Alanine. L-Alanine + 2-Oxoglutarate <=> Pyruvate + L-Glutamate (R00258, EC 2.6.1.2). Catalysed by alanine-synthesizing transaminase: NYR63_01155.
N-Acetyl-L-citrulline <=> L-Citrulline. N-Acetyl-L-citrulline + H2O <=> Acetate + L-Citrulline (R09107, EC 3.5.1.16). Catalysed by acetylornithine deacetylase: argE.
Anthraniloyl-CoA <=> 2-Methylquinolin-4-ol. Anthraniloyl-CoA + 2 Malonyl-CoA <=> 2-Methylquinolin-4-ol + 3 CO2 + 3 CoA (R12049, EC 2.3.1.-). Catalysed by acyl carrier protein: NYR63_09365, NYR63_09395, NYR63_09400, acpP (NYR63_09975).
Indoleglycerol phosphate <=> Indole. Indoleglycerol phosphate <=> Indole + D-Glyceraldehyde 3-phosphate (R02340, EC 4.2.1.20). Catalysed by tryptophan synthase alpha chain: trpA; tryptophan synthase beta chain: trpB.
5,10-Methylenetetrahydrofolate <=> 5-Methyltetrahydrofolate. 5-Methyltetrahydrofolate + NAD+ <=> 5,10-Methylenetetrahydrofolate + NADH + H+ (R07168, EC 1.5.1.54). Catalysed by methylenetetrahydrofolate reductase (NADH): metF (NYR63_04645).
2-Oxo-3-hydroxy-4-phosphobutanoate <=> O-Phospho-4-hydroxy-L-threonine. O-Phospho-4-hydroxy-L-threonine + 2-Oxoglutarate <=> 2-Oxo-3-hydroxy-4-phosphobutanoate + L-Glutamate (R05085, EC 2.6.1.52). Catalysed by phosphoserine aminotransferase: serC.
Pyridoxine phosphate <=> Pyridoxal phosphate. Pyridoxine phosphate + Oxygen <=> Hydrogen peroxide + Pyridoxal phosphate (R00278, EC 1.4.3.5). Catalysed by pyridoxamine 5'-phosphate oxidase: pdxH (NYR63_11060).
Thiamin monophosphate <=> Thiamine. Thiamin monophosphate + H2O <=> Thiamine + Orthophosphate (R02135, EC 3.1.3.1, 3.1.3.100). Catalysed by alkaline phosphatase: NYR63_03815; ribosome biogenesis GTPase / thiamine phosphate phosphatase: rsgA (NYR63_00675).
2-trans,6-trans-Farnesal <=> Farnesoic acid. 2-trans,6-trans-Farnesal + NAD+ + H2O <=> Farnesoic acid + NADH + H+ (R08146, EC 1.2.1.3). Catalysed by aldehyde dehydrogenase (NAD+): NYR63_11070.
5-Hydroxyisourate <=> 5-Hydroxy-2-oxo-4-ureido-2,5-dihydro-1H-imidazole-5-carboxylate. 5-Hydroxyisourate + H2O <=> 5-Hydroxy-2-oxo-4-ureido-2,5-dihydro-1H-imidazole-5-carboxylate (R06601, EC 3.5.2.17). Catalysed by 5-hydroxyisourate hydrolase: uraH (NYR63_04405).
L-Threonine <=> 2-Oxobutanoate. L-Threonine <=> 2-Oxobutanoate + Ammonia (R00996, EC 4.3.1.19). Catalysed by threonine dehydratase: ilvA (NYR63_07675).
(Gal)1 (GlcNAc)2 (S)1 <=> (Gal)1 (GlcNAc)1 (S)1. G13074 + H2O <=> G01391 + N-Acetyl-D-glucosamine (R07809, EC 3.2.1.52). Catalysed by hexosaminidase: NYR63_05700.
(Gal)1 (GlcNAc)2 (S)2 <=> (Gal)1 (GlcNAc)1 (S)1. G13073 + H2O <=> G01391 + N-Acetyl-D-glucosamine 6-sulfate (R07810, EC 3.2.1.52). Catalysed by hexosaminidase: NYR63_05700.
7,8-Dihydroneopterin 3'-triphosphate <=> 6-Pyruvoyltetrahydropterin. 7,8-Dihydroneopterin 3'-triphosphate <=> 6-Pyruvoyltetrahydropterin + Triphosphate (R04286, EC 4.2.3.12). Catalysed by 6-pyruvoyltetrahydropterin/6-carboxytetrahydropterin synthase: queD.
N-Acetyl-D-mannosamine <=> N-Acetyl-D-mannosamine 6-phosphate. ATP + N-Acetyl-D-mannosamine <=> ADP + N-Acetyl-D-mannosamine 6-phosphate (R02705, EC 2.7.1.60). Catalysed by N-acylmannosamine kinase: NYR63_09635.
Ammonia <=> L-Glutamine. ATP + L-Glutamate + Ammonia <=> ADP + Orthophosphate + L-Glutamine (R00253, EC 6.3.1.2). Catalysed by glutamine synthetase: glnA (NYR63_10720).
(2R)-3-Sulfolactate <=> 3-Sulfopyruvate. (2R)-3-Sulfolactate + NAD+ <=> 3-Sulfopyruvate + NADH + H+ (R07136, EC 1.1.1.37). Catalysed by malate dehydrogenase: mdh.
L-Aspartate 4-semialdehyde <=> L-2,4-Diaminobutanoate. L-Glutamate + L-Aspartate 4-semialdehyde <=> 2-Oxoglutarate + L-2,4-Diaminobutanoate (R06977, EC 2.6.1.76). Catalysed by diaminobutyrate-2-oxoglutarate transaminase: NYR63_10865.
O-Phospho-L-homoserine <=> L-Threonine. O-Phospho-L-homoserine + H2O <=> L-Threonine + Orthophosphate (R01466, EC 4.2.3.1). Catalysed by threonine synthase: NYR63_01490, thrC (NYR63_08010).
Reduced FMN <=> FMN. Reduced FMN + NAD+ <=> FMN + NADH + H+ (R05705, EC 1.5.1.36). Catalysed by flavin reductase (NADH): hpaC (NYR63_07175).
D-Galacturonate <=> D-Tagaturonate (R01983, EC 5.3.1.12). Catalysed by glucuronate isomerase: uxaC.
1-Dephospho-KDO2-lipid A <=> 1-PEtN-KDO2-lipid A. Phosphatidylethanolamine + 1-Dephospho-KDO2-lipid A <=> Diacylglycerol + 1-PEtN-KDO2-lipid A (R12202, EC 2.7.8.43). Catalysed by lipid A ethanolaminephosphotransferase: NYR63_06550.
L-Serine <=> Pyruvate. L-Serine <=> Pyruvate + Ammonia (R00220, EC 4.3.1.17, 4.3.1.19). Catalysed by L-serine dehydratase: NYR63_04660; threonine dehydratase: ilvA.
3-Aminopropanal <=> beta-Alanine. 3-Aminopropanal + NAD+ + H2O <=> beta-Alanine + NADH + H+ (R00904, EC 1.2.1.3). Catalysed by aldehyde dehydrogenase (NAD+): NYR63_11070.
8-Amino-7-(carboxyamino)nonanoate <=> Dethiobiotin. 8-Amino-7-(carboxyamino)nonanoate + ATP <=> Dethiobiotin + ADP + Orthophosphate (R12934, EC 6.3.3.3). Catalysed by dethiobiotin synthetase: bioD.
1D-myo-Inositol 3-phosphate <=> myo-Inositol. 1D-myo-Inositol 3-phosphate + H2O <=> myo-Inositol + Orthophosphate (R01187, EC 3.1.3.25). Catalysed by myo-inositol-1(or 4)-monophosphatase: suhB (NYR63_01085).
N4-Acetylaminobutanal <=> 4-Acetamidobutanoate. N4-Acetylaminobutanal + NAD+ + H2O <=> 4-Acetamidobutanoate + NADH + H+ (R05050, EC 1.2.1.3). Catalysed by aldehyde dehydrogenase (NAD+): NYR63_11070.
(S)-Malate <=> Pyruvate + CO2. (S)-Malate + NADP+ <=> Pyruvate + CO2 + NADPH + H+ (R00216, EC 1.1.1.40). Catalysed by malate dehydrogenase (oxaloacetate-decarboxylating)(NADP+): NYR63_02715.
Dihydrolipoylprotein <=> Lipoylprotein. Dihydrolipoylprotein + NAD+ <=> Lipoylprotein + NADH + H+ (R03815, EC 1.8.1.4). Catalysed by dihydrolipoyl dehydrogenase: lpdA.
sn-Glycerol 3-phosphate <=> 1-Acyl-sn-glycerol 3-phosphate. sn-Glycerol 3-phosphate + Acyl-CoA <=> 1-Acyl-sn-glycerol 3-phosphate + CoA (R00851, EC 2.3.1.15). Catalysed by glycerol-3-phosphate O-acyltransferase: plsB (NYR63_05755).
1-Acyl-sn-glycerol 3-phosphate <=> Phosphatidate. Phosphatidate + CoA <=> 1-Acyl-sn-glycerol 3-phosphate + Acyl-CoA (R02241, EC 2.3.1.51). Catalysed by 1-acyl-sn-glycerol-3-phosphate acyltransferase: NYR63_08065.
2,5-Dioxopentanoate <=> 2-Oxoglutarate. 2,5-Dioxopentanoate + NADP+ + H2O <=> 2-Oxoglutarate + NADPH + H+ (R00264, EC 1.2.1.3). Catalysed by aldehyde dehydrogenase (NAD+): NYR63_11070.
(S)-1-Pyrroline-5-carboxylate <=> L-Proline. L-Proline + NAD+ <=> (S)-1-Pyrroline-5-carboxylate + NADH + H+ (R01248, EC 1.5.1.2). Catalysed by pyrroline-5-carboxylate reductase: proC.
1,6-Anhydro-N-acetyl-beta-muramate <=> N-Acetylmuramic acid 6-phosphate. ATP + 1,6-Anhydro-N-acetyl-beta-muramate + H2O <=> ADP + N-Acetylmuramic acid 6-phosphate (R12755, EC 2.7.1.170). Catalysed by anhydro-N-acetylmuramic acid kinase: NYR63_08230.
L-Arogenate <=> L-Phenylalanine. L-Arogenate <=> L-Phenylalanine + H2O + CO2 (R00691, EC 4.2.1.51). Catalysed by chorismate mutase / prephenate dehydratase: NYR63_01205.
N-Acetyl-D-glucosamine <=> N-Acetyl-D-glucosamine 6-phosphate. ATP + N-Acetyl-D-glucosamine <=> ADP + N-Acetyl-D-glucosamine 6-phosphate (R01201, EC 2.7.1.59). Catalysed by N-acetylglucosamine kinase: nagK (NYR63_02255).
Nitrite <=> Ammonia. Ammonia + 2 H2O + 6 Ferricytochrome c <=> Nitrite + 6 Ferrocytochrome c + 6 H+ (R05712, EC 1.7.2.2). Catalysed by nitrite reductase (cytochrome c-552): nrfA (NYR63_00525).
Starch <=> D-Glucose 1-phosphate. Starch + Orthophosphate <=> Amylose + D-Glucose 1-phosphate (R02111, EC 2.4.1.1). Catalysed by glycogen phosphorylase: NYR63_01925, glgP (NYR63_06480); 4-alpha-glucanotransferase: malQ (NYR63_06520); glycogen debranching enzyme: glgX (NYR63_01910).
UDP-alpha-D-galactose <=> UDP-alpha-D-galactofuranose (R00505, EC 5.4.99.9). Catalysed by UDP-galactopyranose mutase: glf (NYR63_07615).
Hexadecanoic acid <=> Palmitoyl-CoA. ATP + Hexadecanoic acid + CoA <=> AMP + Palmitoyl-CoA + Diphosphate (R01280, EC 6.2.1.3). Catalysed by long-chain-fatty-acid---CoA ligase: fadD (NYR63_02160), NYR63_07910.
D-Ribose 5-phosphate <=> 5-Phospho-alpha-D-ribose 1-diphosphate. ATP + D-Ribose 5-phosphate <=> AMP + 5-Phospho-alpha-D-ribose 1-diphosphate (R01049, EC 2.7.6.1). Catalysed by ribose-phosphate pyrophosphokinase: NYR63_04080.
D-Ribose 5-phosphate + D-Glyceraldehyde 3-phosphate + L-Glutamine <=> Pyridoxal phosphate. D-Ribose 5-phosphate + D-Glyceraldehyde 3-phosphate + L-Glutamine <=> Pyridoxal phosphate + L-Glutamate + 3 H2O + Orthophosphate (R10089, EC 4.3.3.6). Catalysed by pyridoxal 5'-phosphate synthase pdxS subunit: pdxS (NYR63_02965); pyridoxal 5'-phosphate synthase pdxT subunit: pdxT (NYR63_02970).
2-Oxoadipate <=> Glutaryl-CoA. 2-Oxoadipate + CoA + NAD+ <=> Glutaryl-CoA + CO2 + NADH + H+ (R01933, EC 1.2.1.-). Catalysed by dihydrolipoyl dehydrogenase: lpdA; 2-oxoglutarate dehydrogenase E2 component (dihydrolipoamide succinyltransferase): odhB.
Malonyl-[acyl-carrier protein] + Hexadecanoyl-[acp] <=> 3-Oxostearoyl-[acp]. Hexadecanoyl-[acp] + Malonyl-[acyl-carrier protein] <=> 3-Oxostearoyl-[acp] + Acyl-carrier protein + CO2 (R07762, EC 2.3.1.179, 2.3.1.41). Catalysed by 3-oxoacyl-[acyl-carrier-protein] synthase I: fabB, NYR63_09275, NYR63_09370; 3-oxoacyl-[acyl-carrier-protein] synthase II: NYR63_09290.
3-Oxostearoyl-[acp] <=> (3R)-3-Hydroxyoctadecanoyl-[acyl-carrier protein]. 3-Oxostearoyl-[acp] + NADPH + H+ <=> (3R)-3-Hydroxyoctadecanoyl-[acyl-carrier protein] + NADP+ (R07763, EC 1.1.1.100). Catalysed by 3-oxoacyl-[acyl-carrier protein] reductase: fabG.
(3R)-3-Hydroxyoctadecanoyl-[acyl-carrier protein] <=> (2E)-Octadecenoyl-[acp]. (3R)-3-Hydroxyoctadecanoyl-[acyl-carrier protein] <=> (2E)-Octadecenoyl-[acp] + H2O (R07764, EC 2.3.1.-, 4.2.1.-). Catalysed by 3-hydroxyacyl-[acyl-carrier-protein] dehydratase: fabZ.
(2E)-Octadecenoyl-[acp] <=> Octadecanoyl-[acyl-carrier protein]. (2E)-Octadecenoyl-[acp] + NADH + H+ <=> Octadecanoyl-[acyl-carrier protein] + NAD+ (R07765, EC 1.3.1.9). Catalysed by enoyl-[acyl-carrier protein] reductase I: NYR63_03860; enoyl-[acyl-carrier protein] reductase II: NYR63_04265.
Retinol <=> Retinal. Retinol + NAD+ <=> Retinal + NADH + H+ (R02124, EC 1.1.1.1). Catalysed by S-(hydroxymethyl)glutathione dehydrogenase / alcohol dehydrogenase: NYR63_06330; alcohol dehydrogenase, propanol-preferring: adhP (NYR63_10795).
CoA <=> Acyl-carrier protein. CoA + Apo-[acyl-carrier protein] <=> Adenosine 3',5'-bisphosphate + Acyl-carrier protein (R01625, EC 2.7.8.-). Catalysed by 4'-phosphopantetheinyl transferase: NYR63_10740.
Acyl-carrier protein <=> Pantetheine 4'-phosphate. Acyl-carrier protein + H2O <=> Pantetheine 4'-phosphate + Apo-[acyl-carrier protein] (R01623, EC 3.1.4.14). Catalysed by acyl carrier protein phosphodiesterase: NYR63_10330.
Pantetheine 4'-phosphate <=> Dephospho-CoA. Dephospho-CoA + H2O <=> Pantetheine 4'-phosphate + AMP (R03036, EC 3.6.1.9). Catalysed by nucleoside triphosphate diphosphatase: mazG (NYR63_03260).
(S)-3-Hydroxybutanoyl-CoA <=> (R)-3-Hydroxybutanoyl-CoA (R03276, EC 5.1.2.3). Catalysed by 3-hydroxyacyl-CoA dehydrogenase / enoyl-CoA hydratase / 3-hydroxybutyryl-CoA epimerase: NYR63_04815.
Propanoyl-CoA <=> Propanoyl phosphate. Propanoyl-CoA + Orthophosphate <=> Propanoyl phosphate + CoA (R00921, EC 2.3.1.8). Catalysed by phosphate acetyltransferase: pta.
Propanoyl-CoA <=> 2-Methylacetoacetyl-CoA. Propanoyl-CoA + Acetyl-CoA <=> CoA + 2-Methylacetoacetyl-CoA (R00927, EC 2.3.1.16). Catalysed by acetyl-CoA acyltransferase: NYR63_04810.
Fumarate <=> L-Aspartate. L-Aspartate <=> Fumarate + Ammonia (R00490, EC 4.3.1.1). Catalysed by aspartate ammonia-lyase: aspA (NYR63_05685).
L-Glutamate <=> D-Glutamate (R00260, EC 5.1.1.3). Catalysed by glutamate racemase: murI (NYR63_10190).
L-Glutamate <=> (S)-1-Pyrroline-5-carboxylate. (S)-1-Pyrroline-5-carboxylate + NAD+ + 2 H2O <=> L-Glutamate + NADH + H+ (R00707, EC 1.2.1.88). Catalysed by RHH-type transcriptional regulator, proline utilization regulon repressor / proline dehydrogenase / delta 1-pyrroline-5-carboxylate dehydrogenase: putA.
(4R)-4-Hydroxy-2-oxoglutarate <=> L-erythro-4-Hydroxyglutamate. L-erythro-4-Hydroxyglutamate + 2-Oxoglutarate <=> (4R)-4-Hydroxy-2-oxoglutarate + L-Glutamate (R05052, EC 2.6.1.1). Catalysed by aspartate aminotransferase: NYR63_03400.
L-erythro-4-Hydroxyglutamate <=> L-1-Pyrroline-3-hydroxy-5-carboxylate. L-1-Pyrroline-3-hydroxy-5-carboxylate + NAD+ + 2 H2O <=> L-erythro-4-Hydroxyglutamate + NADH + H+ (R04444, EC 1.2.1.88). Catalysed by RHH-type transcriptional regulator, proline utilization regulon repressor / proline dehydrogenase / delta 1-pyrroline-5-carboxylate dehydrogenase: putA.
L-erythro-4-Hydroxyglutamate <=> L-1-Pyrroline-3-hydroxy-5-carboxylate. L-1-Pyrroline-3-hydroxy-5-carboxylate + NADP+ + 2 H2O <=> L-erythro-4-Hydroxyglutamate + NADPH + H+ (R04445, EC 1.2.1.88). Catalysed by RHH-type transcriptional regulator, proline utilization regulon repressor / proline dehydrogenase / delta 1-pyrroline-5-carboxylate dehydrogenase: putA.
L-erythro-4-Hydroxyglutamate <=> L-4-Hydroxyglutamate semialdehyde. L-erythro-4-Hydroxyglutamate + NADH + H+ <=> L-4-Hydroxyglutamate semialdehyde + NAD+ + H2O (R05051, EC 1.2.1.88). Catalysed by RHH-type transcriptional regulator, proline utilization regulon repressor / proline dehydrogenase / delta 1-pyrroline-5-carboxylate dehydrogenase: putA.
Glycolaldehyde <=> Glycolate. Glycolaldehyde + NAD+ + H2O <=> Glycolate + NADH + H+ (R01333, EC 1.2.1.21). Catalysed by lactaldehyde dehydrogenase / glycolaldehyde dehydrogenase: aldA (NYR63_00275).
Pyridoxine <=> Pyridoxine phosphate. ATP + Pyridoxine <=> ADP + Pyridoxine phosphate (R01909, EC 2.7.1.35). Catalysed by pyridoxine kinase: pdxY (NYR63_08085).
Ammonia <=> Hydroxylamine. Ammonia + NAD+ + H2O <=> Hydroxylamine + NADH + H+ (R00143, EC 1.7.99.1). Catalysed by hydroxylamine reductase: hcp (NYR63_08330).
Ammonia <=> Carbamoyl phosphate. ATP + Ammonia + HCO3- <=> ADP + Carbamoyl phosphate + H2O (R00150, EC 2.7.2.2). Catalysed by carbamate kinase: arcC (NYR63_06975).
Pyruvate <=> (S)-Lactate. (S)-Lactate + 2 Ferricytochrome c <=> Pyruvate + 2 Ferrocytochrome c + 2 H+ (R00196, EC 1.1.2.3). Catalysed by L-lactate dehydrogenase (cytochrome): lldD (NYR63_10265).
Acetaldehyde <=> Acetate. Acetaldehyde + NAD+ + H2O <=> Acetate + NADH + H+ (R00710, EC 1.2.1.3). Catalysed by aldehyde dehydrogenase (NAD+): NYR63_11070.
Methylglyoxal <=> Pyruvate. Methylglyoxal + NAD+ + H2O <=> Pyruvate + NADH + H+ (R00203, EC 1.2.1.22). Catalysed by lactaldehyde dehydrogenase / glycolaldehyde dehydrogenase: aldA.
Acetyl phosphate <=> Acetate. Acetyl phosphate + H2O <=> Acetate + Orthophosphate (R00317, EC 3.6.1.7). Catalysed by acylphosphatase: NYR63_00740.
Pyruvate <=> Acetyl-CoA. Pyruvate + CoA + NAD+ <=> Acetyl-CoA + CO2 + NADH + H+ (R00209, EC 1.2.1.104). Catalysed by pyruvate dehydrogenase E1 component: aceE (NYR63_04070); dihydrolipoyl dehydrogenase: lpdA; pyruvate dehydrogenase E2 component (dihydrolipoyllysine-residue acetyltransferase): aceF (NYR63_04065).
Pyruvate <=> Acetyl-CoA. Acetyl-CoA + Formate <=> CoA + Pyruvate (R00212, EC 2.3.1.54). Catalysed by formate C-acetyltransferase: pflB (NYR63_01190).
Pyruvate <=> (R)-Lactate. (R)-Lactate + NAD+ <=> Pyruvate + NADH + H+ (R00704, EC 1.1.1.28). Catalysed by D-lactate dehydrogenase (quinone): dld (NYR63_03530).
Pyruvate <=> L-Cysteine. L-Cysteine + H2O <=> Hydrogen sulfide + Pyruvate + Ammonia (R00782, EC 4.4.1.13). Catalysed by cysteine-S-conjugate beta-lyase: metC.
L-Cystine <=> Thiocysteine. L-Cystine + H2O <=> Pyruvate + Ammonia + Thiocysteine (R02408, EC 4.4.1.13). Catalysed by cysteine-S-conjugate beta-lyase: metC.
L-Cysteate <=> 3-Sulfopyruvate. L-Cysteate + 2-Oxoglutarate <=> 3-Sulfopyruvate + L-Glutamate (R02433, EC 2.6.1.1). Catalysed by aspartate aminotransferase: NYR63_03400.
D-Alanine <=> D-Alanyl-D-alanine. ATP + 2 D-Alanine <=> ADP + Orthophosphate + D-Alanyl-D-alanine (R01150, EC 6.3.2.4). Catalysed by D-alanine-D-alanine ligase: NYR63_00100.
3-Sulfinylpyruvate <=> 3-Sulfino-L-alanine. 3-Sulfino-L-alanine + 2-Oxoglutarate <=> 3-Sulfinylpyruvate + L-Glutamate (R02619, EC 2.6.1.1). Catalysed by aspartate aminotransferase: NYR63_03400.
L-Cysteine + [Enzyme]-cysteine <=> [Enzyme]-S-sulfanylcysteine. [Enzyme]-cysteine + L-Cysteine <=> [Enzyme]-S-sulfanylcysteine + L-Alanine (R07460, EC 2.8.1.7). Catalysed by cysteine desulfurase: NYR63_04990.
Pyruvate <=> (R)-Lactate. (R)-Lactate + Quinone <=> Pyruvate + Hydroquinone (R11591, EC 1.1.5.12). Catalysed by D-lactate dehydrogenase (quinone): dld.
Mercaptopyruvate <=> L-Cysteine. L-Cysteine + 2-Oxoglutarate <=> Mercaptopyruvate + Glutamate (R00896, EC 2.6.1.1). Catalysed by aspartate aminotransferase: NYR63_03400.
Phosphoenolpyruvate <=> Pyruvate. Nucleoside triphosphate + Pyruvate <=> NDP + Phosphoenolpyruvate (R02320, EC 2.7.1.40). Catalysed by pyruvate kinase: pyk.
Oxaloacetate <=> Pyruvate. Oxaloacetate + 2 Sodium cation <=> Pyruvate + CO2 + 2 Sodium cation (R12212, EC 7.2.4.2). Catalysed by oxaloacetate decarboxylase (Na+ extruding) subunit alpha: oadA (NYR63_07350); oxaloacetate decarboxylase (Na+ extruding) subunit gamma: NYR63_07345; carboxybiotin decarboxylase: NYR63_07355.
Glyoxylate <=> Glycolate. Glycolate + NAD+ <=> Glyoxylate + NADH + H+ (R00717, EC 1.1.1.29). Catalysed by glycerate dehydrogenase: NYR63_11210.
2-Oxoglutarate <=> Succinyl-CoA. 2-Oxoglutarate + CoA + NAD+ <=> Succinyl-CoA + CO2 + NADH + H+ (R08549, EC 1.2.1.105). Catalysed by 2-oxoglutarate dehydrogenase E1 component: sucA; dihydrolipoyl dehydrogenase: lpdA; 2-oxoglutarate dehydrogenase E2 component (dihydrolipoamide succinyltransferase): odhB.
2-Methylprop-2-enoyl-CoA <=> (S)-3-Hydroxyisobutyryl-CoA. 2-Methylprop-2-enoyl-CoA + H2O <=> (S)-3-Hydroxyisobutyryl-CoA (R04224, EC 4.2.1.17). Catalysed by 3-hydroxyacyl-CoA dehydrogenase / enoyl-CoA hydratase / 3-hydroxybutyryl-CoA epimerase: NYR63_04815.
(S)-3-Hydroxyisobutyrate <=> (S)-Methylmalonate semialdehyde. (S)-3-Hydroxyisobutyrate + NAD+ <=> (S)-Methylmalonate semialdehyde + NADH + H+ (R05066, EC 1.1.1.31). Catalysed by 3-hydroxyisobutyrate dehydrogenase: NYR63_06295.
(S)-Methylmalonate semialdehyde <=> Methylmalonate. (S)-Methylmalonate semialdehyde + NAD+ + H2O <=> Methylmalonate + NADH + H+ (R03869, EC 1.2.1.3). Catalysed by aldehyde dehydrogenase (NAD+): NYR63_11070.
4-Hydroxyphenylacetate <=> 3,4-Dihydroxyphenylacetate. 4-Hydroxyphenylacetate + Oxygen + NADH + H+ <=> 3,4-Dihydroxyphenylacetate + NAD+ + H2O (R02698, EC 1.14.14.9). Catalysed by flavin reductase (NADH): hpaC.
Itaconate <=> Itaconyl-CoA. ATP + Itaconate + CoA <=> ADP + Orthophosphate + Itaconyl-CoA (R02404, EC 6.2.1.5). Catalysed by succinyl-CoA synthetase alpha subunit: sucD; succinyl-CoA synthetase beta subunit: sucC.
Glycerone phosphate <=> Methylglyoxal. Glycerone phosphate <=> Methylglyoxal + Orthophosphate (R01016, EC 4.2.3.3). Catalysed by methylglyoxal synthase: mgsA (NYR63_08015).
GTP <=> GMP. GTP + H2O <=> GMP + Diphosphate (R00426, EC 3.6.1.9). Catalysed by nucleoside triphosphate diphosphatase: mazG.
GTP <=> Guanosine 3'-diphosphate 5'-triphosphate. ATP + GTP <=> AMP + Guanosine 3'-diphosphate 5'-triphosphate (R00429, EC 2.7.6.5). Catalysed by GTP pyrophosphokinase: relA (NYR63_02200); GTP diphosphokinase / guanosine-3',5'-bis(diphosphate) 3'-diphosphatase: NYR63_10005.
Guanosine 3'-diphosphate 5'-triphosphate <=> Guanosine 3',5'-bis(diphosphate). Guanosine 3'-diphosphate 5'-triphosphate + H2O <=> Guanosine 3',5'-bis(diphosphate) + Orthophosphate (R03409, EC 3.6.1.11, 3.6.1.40). Catalysed by exopolyphosphatase / guanosine-5'-triphosphate,3'-diphosphate pyrophosphatase: ppx (NYR63_01695), ppx (NYR63_03620).
Guanosine 3',5'-bis(diphosphate) <=> GDP. Guanosine 3',5'-bis(diphosphate) + H2O <=> GDP + Diphosphate (R00336, EC 3.1.7.2). Catalysed by GTP diphosphokinase / guanosine-3',5'-bis(diphosphate) 3'-diphosphatase: NYR63_10005.
GDP <=> GTP. GTP + Pyruvate <=> GDP + Phosphoenolpyruvate (R00430, EC 2.7.1.40). Catalysed by pyruvate kinase: pyk.
GTP <=> 3',5'-Cyclic GMP. GTP <=> 3',5'-Cyclic GMP + Diphosphate (R00434, EC 4.6.1.1). Catalysed by adenylate cyclase, class 1: NYR63_01100.
Guanine <=> GMP. GMP + Diphosphate <=> Guanine + 5-Phospho-alpha-D-ribose 1-diphosphate (R01229, EC 2.4.2.22, 2.4.2.8). Catalysed by hypoxanthine phosphoribosyltransferase: hpt (NYR63_03505); xanthine phosphoribosyltransferase: gpt (NYR63_01420).
Xanthine <=> Xanthosine 5'-phosphate. Xanthosine 5'-phosphate + Diphosphate <=> Xanthine + 5-Phospho-alpha-D-ribose 1-diphosphate (R02142, EC 2.4.2.22, 2.4.2.8). Catalysed by hypoxanthine phosphoribosyltransferase: hpt; xanthine phosphoribosyltransferase: gpt.
Xanthosine 5'-phosphate <=> Xanthosine. Xanthosine 5'-phosphate + H2O <=> Xanthosine + Orthophosphate (R02719, EC 3.1.3.5). Catalysed by 5'/3'-nucleotidase: surE; 5'-nucleotidase / UDP-sugar diphosphatase: ushA.
Xanthosine <=> Xanthine. Xanthosine + Orthophosphate <=> Xanthine + alpha-D-Ribose 1-phosphate (R02297, EC 2.4.2.1). Catalysed by purine-nucleoside phosphorylase: deoD.
dGTP <=> dGMP. dGTP + H2O <=> dGMP + Diphosphate (R01855, EC 3.6.1.-). Catalysed by XTP/dITP diphosphohydrolase: rdgB (NYR63_02565).
dGTP <=> Deoxyguanosine. dGTP + H2O <=> Deoxyguanosine + Triphosphate (R01856, EC 3.1.5.1). Catalysed by dGTPase: NYR63_01710.
Deoxyguanosine <=> dGMP. dGMP + H2O <=> Deoxyguanosine + Orthophosphate (R01968, EC 3.1.3.5). Catalysed by 5'/3'-nucleotidase: surE; 5'-nucleotidase / UDP-sugar diphosphatase: ushA.
Deoxyguanosine <=> Guanine. Deoxyguanosine + Orthophosphate <=> Guanine + 2-Deoxy-D-ribose 1-phosphate (R01969, EC 2.4.2.1). Catalysed by purine-nucleoside phosphorylase: deoD.
GTP <=> dGTP. GTP + Formate <=> dGTP + CO2 + H2O (R11633, EC 1.1.98.6). Catalysed by ribonucleoside-triphosphate reductase (formate): nrdD (NYR63_00855).
Dihydrofolate <=> Folate. Dihydrofolate + NAD+ <=> Folate + NADH + H+ (R02235, EC 1.5.1.3). Catalysed by dihydrofolate reductase: folA.
Folate <=> Tetrahydrofolate. Tetrahydrofolate + 2 NAD+ <=> Folate + 2 NADH + 2 H+ (R00937, EC 1.5.1.3). Catalysed by dihydrofolate reductase: folA.
Folinic acid <=> 5,10-Methenyltetrahydrofolate. ATP + Folinic acid + H+ <=> ADP + Orthophosphate + 5,10-Methenyltetrahydrofolate (R02301, EC 6.3.3.2). Catalysed by 5-formyltetrahydrofolate cyclo-ligase: NYR63_00565.
Tetrahydrofolate <=> 10-Formyltetrahydrofolate. L-Methionyl-tRNA + 10-Formyltetrahydrofolate <=> Tetrahydrofolate + N-Formylmethionyl-tRNA (R03940, EC 2.1.2.9). Catalysed by methionyl-tRNA formyltransferase: fmt (NYR63_08550).
Folate <=> Tetrahydrofolate. Tetrahydrofolate + 2 NADP+ <=> Folate + 2 NADPH + 2 H+ (R00940, EC 1.5.1.3). Catalysed by dihydrofolate reductase: folA.
Dihydrofolate <=> Folate. Dihydrofolate + NADP+ <=> Folate + NADPH + H+ (R02236, EC 1.5.1.3). Catalysed by dihydrofolate reductase: folA.
L-Methionine <=> Methanethiol. O-Acetyl-L-homoserine + Methanethiol <=> L-Methionine + Acetate (R00651, EC 2.5.1.49). Catalysed by O-acetylhomoserine (thiol)-lyase: NYR63_03600.
Thiosulfate <=> Sulfite. Thiosulfate + Cyanide ion <=> Sulfite + Thiocyanate (R01931, EC 2.8.1.1). Catalysed by thiosulfate sulfurtransferase: glpE (NYR63_00425); thiosulfate sulfurtransferase: NYR63_06795.
P1,P4-Bis(5'-adenosyl)tetraphosphate <=> ADP. P1,P4-Bis(5'-adenosyl)tetraphosphate + H2O <=> 2 ADP (R00125, EC 3.6.1.41). Catalysed by bis(5'-nucleosyl)-tetraphosphatase (symmetrical): apaH (NYR63_03890).
AMP <=> Adenine. AMP + H2O <=> Adenine + D-Ribose 5-phosphate (R00182, EC 3.2.2.4). Catalysed by pyrimidine/purine-5'-nucleotide nucleosidase: ppnN (NYR63_00750).
Adenosine <=> Adenine. Adenosine + Orthophosphate <=> Adenine + alpha-D-Ribose 1-phosphate (R01561, EC 2.4.2.1). Catalysed by purine-nucleoside phosphorylase: deoD; purine-nucleoside/S-methyl-5'-thioadenosine phosphorylase / adenosine deaminase: pgeF.
AMP <=> Adenine. AMP + Diphosphate <=> Adenine + 5-Phospho-alpha-D-ribose 1-diphosphate (R00190, EC 2.4.2.7). Catalysed by adenine phosphoribosyltransferase: apt (NYR63_01475).
ATP <=> AMP. ATP + H2O <=> AMP + Diphosphate (R00087, EC 3.6.1.9). Catalysed by nucleoside triphosphate diphosphatase: mazG.
ATP <=> 3',5'-Cyclic AMP. ATP <=> 3',5'-Cyclic AMP + Diphosphate (R00089, EC 4.6.1.1). Catalysed by adenylate cyclase, class 1: NYR63_01100.
3',5'-Cyclic AMP <=> AMP. 3',5'-Cyclic AMP + H2O <=> AMP (R00191, EC 3.1.4.53). Catalysed by 3',5'-cyclic-AMP phosphodiesterase: cpdA (NYR63_10725).
dATP <=> dADP. dATP + Pyruvate <=> dADP + Phosphoenolpyruvate (R01138, EC 2.7.1.40). Catalysed by pyruvate kinase: pyk.
dADP <=> dAMP. ATP + dAMP <=> ADP + dADP (R01547, EC 2.7.4.3). Catalysed by adenylate kinase: adk.
dAMP <=> Deoxyadenosine. dAMP + H2O <=> Deoxyadenosine + Orthophosphate (R02088, EC 3.1.3.5). Catalysed by 5'/3'-nucleotidase: surE; 5'-nucleotidase / UDP-sugar diphosphatase: ushA.
Deoxyadenosine <=> Adenine. Deoxyadenosine + Orthophosphate <=> Adenine + 2-Deoxy-D-ribose 1-phosphate (R02557, EC 2.4.2.1). Catalysed by purine-nucleoside phosphorylase: deoD.
ATP <=> dATP. ATP + Formate <=> dATP + CO2 + H2O (R11634, EC 1.1.98.6). Catalysed by ribonucleoside-triphosphate reductase (formate): nrdD.
Dimethyl sulfide <=> Dimethyl sulfoxide. Dimethyl sulfide + Menaquinone + H2O <=> Dimethyl sulfoxide + Menaquinol (R09501, EC 1.8.5.3). Catalysed by anaerobic dimethyl sulfoxide reductase subunit A: NYR63_09045; anaerobic dimethyl sulfoxide reductase subunit B: dmsB (NYR63_09050); anaerobic dimethyl sulfoxide reductase subunit C: NYR63_09055.
